A KEGG organism pathway
Organism: Salmonella enterica subsp. enterica serovar Bareilly (Prokaryotes > Bacteria > Enterobacteria > Salmonella) (part 9 of 10)
Derived from the reference map by orthology, which does not show that the pathway is active here.

Further reactions:
  Thymidine <=> dTMP. dTMP + H2O <=> Thymidine + Orthophosphate (R01569, EC 3.1.3.5, 3.1.3.89, 3.1.3.-). Catalysed by 5'-nucleotidase: SEEB0189_015880; 5'/3'-nucleotidase: surE; 5'-deoxynucleotidase: SEEB0189_007920; pyrimidine 5'-nucleotidase: SEEB0189_019585; 5'-nucleotidase / UDP-sugar diphosphatase: ushA.
  7,8-Diaminononanoate <=> 8-Amino-7-(carboxyamino)nonanoate. 7,8-Diaminononanoate + CO2 <=> 8-Amino-7-(carboxyamino)nonanoate (R12933, EC 6.3.3.3). Catalysed by dethiobiotin synthetase: SEEB0189_012080, bioD.
  3-Hydroxypimeloyl-CoA <=> 3-Oxopimeloyl-CoA. 3-Hydroxypimeloyl-CoA + NAD+ <=> 3-Oxopimeloyl-CoA + NADH + H+ (R05305, EC 1.1.1.35). Catalysed by 3-hydroxyacyl-CoA dehydrogenase / enoyl-CoA hydratase / 3-hydroxybutyryl-CoA epimerase: fadJ; 3-hydroxyacyl-CoA dehydrogenase / enoyl-CoA hydratase / 3-hydroxybutyryl-CoA epimerase / enoyl-CoA isomerase: fadB.
  3-Oxopimeloyl-CoA <=> Glutaryl-CoA. 3-Oxopimeloyl-CoA + CoA <=> Glutaryl-CoA + Acetyl-CoA (R05586, EC 2.3.1.16). Catalysed by acetyl-CoA acyltransferase: fadA.
  Biotin <=> Biotinyl-5'-AMP. ATP + Biotin <=> Diphosphate + Biotinyl-5'-AMP (R01074, EC 6.3.4.15). Catalysed by BirA family transcriptional regulator, biotin operon repressor / biotin---[acetyl-CoA-carboxylase] ligase: SEEB0189_021655.
  Biotinyl-5'-AMP <=> Holo-[carboxylase]. Biotinyl-5'-AMP + Apo-[carboxylase] <=> AMP + Holo-[carboxylase] (R05145, EC 6.3.4.15). Catalysed by BirA family transcriptional regulator, biotin operon repressor / biotin---[acetyl-CoA-carboxylase] ligase: SEEB0189_021655.
  Allantoate <=> (S)-Ureidoglycine. Allantoate + H2O <=> (S)-Ureidoglycine + Ammonia + CO2 (R02423, EC 3.5.3.9). Catalysed by allantoate deiminase: SEEB0189_016665.
  (S)-Ureidoglycine <=> (S)-Ureidoglycolate. (S)-Ureidoglycine + H2O <=> (S)-Ureidoglycolate + Ammonia (R05554, EC 3.5.3.26). Catalysed by (S)-ureidoglycine aminohydrolase: SEEB0189_016670.
  (S)-Ureidoglycolate <=> Urea. (S)-Ureidoglycolate <=> Glyoxylate + Urea (R00776, EC 4.3.2.3). Catalysed by ureidoglycolate lyase: SEEB0189_016720.
  HCO3- <=> CO2. HCO3- + H+ <=> CO2 + H2O (R10092, EC 4.2.1.1). Catalysed by carbonic anhydrase: SEEB0189_018485.
  (S)-Ureidoglycolate <=> Oxalureate. (S)-Ureidoglycolate + NAD+ <=> Oxalureate + NADH + H+ (R02935, EC 1.1.1.350). Catalysed by ureidoglycolate dehydrogenase (NAD+): SEEB0189_016660.
  (S)-Ureidoglycolate <=> Oxalureate. (S)-Ureidoglycolate + NADP+ <=> Oxalureate + NADPH + H+ (R02936, EC 1.1.1.154). Catalysed by ureidoglycolate dehydrogenase (NAD+): SEEB0189_016660.
  Starch <=> Dextrin. Starch <=> Dextrin + Maltose (R02112, EC 3.2.1.1). Catalysed by alpha-amylase: malS (SEEB0189_001555), SEEB0189_009665.
  Maltodextrin <=> Maltose. Maltodextrin + H2O <=> Maltose (R11262, EC 3.2.1.1). Catalysed by alpha-amylase: malS, SEEB0189_009665.
  Maltose <=> D-Glucose. Maltose + H2O <=> 2 D-Glucose (R00028, EC 3.2.1.20). Catalysed by alpha-glucosidase: SEEB0189_017290.
  Maltose <=> D-Glucose. Amylose + n D-Glucose <=> n Maltose (R05196, EC 2.4.1.25). Catalysed by 4-alpha-glucanotransferase: malQ.
  Tetrahydrobiopterin <=> 7,8-Dihydrobiopterin. Tetrahydrobiopterin + NADP+ <=> 7,8-Dihydrobiopterin + NADPH + H+ (R11765, EC 1.5.1.3). Catalysed by dihydrofolate reductase: folA.
  O-Acetyl-L-serine <=> S-Sulfo-L-cysteine. O-Acetyl-L-serine + Thiosulfate <=> S-Sulfo-L-cysteine + Acetate (R03132, EC 2.5.1.144). Catalysed by S-sulfo-L-cysteine synthase (O-acetyl-L-serine-dependent): cysM (SEEB0189_007360).
  Naringenin <=> Naringenin 7-O-beta-D-glucoside. Naringenin 7-O-beta-D-glucoside + H2O <=> Naringenin + beta-D-Glucose (R13081, EC 3.2.1.21). Catalysed by beta-glucosidase: SEEB0189_008680.
  N-Acetylneuraminate <=> N-Acetyl-D-mannosamine. N-Acetylneuraminate <=> N-Acetyl-D-mannosamine + Pyruvate (R01811, EC 4.1.3.3). Catalysed by N-acetylneuraminate lyase: SEEB0189_003165.
  (S)-4-Hydroxymandelonitrile <=> Dhurrin. Dhurrin + H2O <=> (S)-4-Hydroxymandelonitrile + beta-D-Glucose (R10035, EC 3.2.1.21). Catalysed by beta-glucosidase: SEEB0189_008680.
  N-Acylsphingosine <=> Glucosylceramide. Glucosylceramide + H2O <=> D-Glucose + N-Acylsphingosine (R01498, EC 3.2.1.45). Catalysed by glucosylceramidase: SEEB0189_020240.
  Galactosylceramide <=> Sulfatide. Sulfatide + H2O <=> Galactosylceramide + Sulfate (R04856, EC 3.1.6.1). Catalysed by arylsulfatase: SEEB0189_004270, SEEB0189_019205.
  Reduced FMN <=> Prenylated FMNH2. Dimethylallyl phosphate + Reduced FMN <=> Prenylated FMNH2 + Orthophosphate (R11225, EC 2.5.1.129). Catalysed by flavin prenyltransferase: SEEB0189_005550, SEEB0189_007795.
  2-Hydroxyhepta-2,4-dienedioate <=> 2,4-Dihydroxyhept-2-enedioate. 2-Hydroxyhepta-2,4-dienedioate + H2O <=> 2,4-Dihydroxyhept-2-enedioate (R06897, EC 4.2.1.-). Catalysed by 2-oxo-hept-3-ene-1,7-dioate hydratase: SEEB0189_014045.
  2-Oxohept-3-enedioate <=> 2,4-Dihydroxyhept-2-enedioate. 2-Oxohept-3-enedioate + H2O <=> 2,4-Dihydroxyhept-2-enedioate (R04132, EC 4.2.1.-). Catalysed by 2-oxo-hept-3-ene-1,7-dioate hydratase: SEEB0189_014045.
  L-Ribulose 5-phosphate <=> L-Ribulose. ATP + L-Ribulose <=> ADP + L-Ribulose 5-phosphate (R02439, EC 2.7.1.16). Catalysed by L-ribulokinase: SEEB0189_018875.
  S-(Hydroxymethyl)glutathione <=> S-Formylglutathione. S-(Hydroxymethyl)glutathione + NAD+ <=> S-Formylglutathione + NADH + H+ (R06983, EC 1.1.1.284). Catalysed by S-(hydroxymethyl)glutathione dehydrogenase / alcohol dehydrogenase: SEEB0189_011375.
  Trimethylamine <=> Trimethylamine N-oxide. Trimethylamine + 2 Ferricytochrome c + H2O <=> Trimethylamine N-oxide + 2 Ferrocytochrome c + 2 H+ (R02560, EC 1.7.2.3). Catalysed by trimethylamine-N-oxide reductase (cytochrome c): SEEB0189_000750.
  Molybdoenzyme molybdenum cofactor <=> Guanylyl molybdenum cofactor. Molybdoenzyme molybdenum cofactor + GTP <=> Guanylyl molybdenum cofactor + Diphosphate (R11581, EC 2.7.7.77). Catalysed by molybdenum cofactor guanylyltransferase: mobA (SEEB0189_022375).
  5-Oxoproline <=> L-Glutamate. ATP + 5-Oxoproline + 2 H2O <=> ADP + Orthophosphate + L-Glutamate (R00251, EC 3.5.2.9). Catalysed by 5-oxoprolinase (ATP-hydrolysing) subunit A: SEEB0189_015710; 5-oxoprolinase (ATP-hydrolysing) subunit B: SEEB0189_015720; 5-oxoprolinase (ATP-hydrolysing) subunit C: SEEB0189_015715.
  Propanoate <=> Propanoyl-CoA. ATP + Propanoate + CoA <=> AMP + Diphosphate + Propanoyl-CoA (R00925, EC 6.2.1.1, 6.2.1.17). Catalysed by acetyl-CoA synthetase: SEEB0189_021070; propionyl-CoA synthetase: prpE (SEEB0189_017455).
  Propanoate <=> Propanoyl phosphate. ATP + Propanoate <=> ADP + Propanoyl phosphate (R01353, EC 2.7.2.1, 2.7.2.15). Catalysed by acetate kinase: SEEB0189_007895; propionate kinase: SEEB0189_003655; propionate kinase: SEEB0189_009180.
  D-Tagatose 6-phosphate <=> D-Tagatose 1,6-bisphosphate. D-Tagatose 6-phosphate + ATP <=> D-Tagatose 1,6-bisphosphate + ADP (R03236, EC 2.7.1.11). Catalysed by 6-phosphofructokinase 1: SEEB0189_022035; 6-phosphofructokinase 2: SEEB0189_012900.
  D-Tagatose 1,6-bisphosphate <=> D-Glyceraldehyde 3-phosphate. D-Tagatose 1,6-bisphosphate <=> Glycerone phosphate + D-Glyceraldehyde 3-phosphate (R01069, EC 4.1.2.40). Catalysed by tagatose 1,6-diphosphate aldolase GatY/KbaY: gatY (SEEB0189_003605); D-tagatose-1,6-bisphosphate aldolase subunit GatZ/KbaZ: SEEB0189_003585.
  D-Tagatose 6-phosphate <=> D-Tagatose 1,6-bisphosphate. CTP + D-Tagatose 6-phosphate <=> CDP + D-Tagatose 1,6-bisphosphate (R03237, EC 2.7.1.11). Catalysed by 6-phosphofructokinase 1: SEEB0189_022035; 6-phosphofructokinase 2: SEEB0189_012900.
  D-Tagatose 6-phosphate <=> D-Tagatose 1,6-bisphosphate. UTP + D-Tagatose 6-phosphate <=> UDP + D-Tagatose 1,6-bisphosphate (R03238, EC 2.7.1.11). Catalysed by 6-phosphofructokinase 1: SEEB0189_022035; 6-phosphofructokinase 2: SEEB0189_012900.
  D-Tagatose 6-phosphate <=> D-Tagatose 1,6-bisphosphate. ITP + D-Tagatose 6-phosphate <=> IDP + D-Tagatose 1,6-bisphosphate (R03239, EC 2.7.1.11). Catalysed by 6-phosphofructokinase 1: SEEB0189_022035; 6-phosphofructokinase 2: SEEB0189_012900.
  myo-Inositol 4-phosphate <=> myo-Inositol. myo-Inositol 4-phosphate + H2O <=> myo-Inositol + Orthophosphate (R01186, EC 3.1.3.25). Catalysed by myo-inositol-1(or 4)-monophosphatase: SEEB0189_006820.
  Glycerone <=> Glycerol. Glycerol + NAD+ <=> Glycerone + NADH + H+ (R01034, EC 1.1.1.6). Catalysed by glycerol dehydrogenase: gldA (SEEB0189_002230), gldA (SEEB0189_021795).
  4-Aminobutyraldehyde <=> 4-Aminobutanoate. 4-Aminobutyraldehyde + NAD+ + H2O <=> 4-Aminobutanoate + NADH + H+ (R02549, EC 1.2.1.19). Catalysed by aminobutyraldehyde dehydrogenase: SEEB0189_011520.
  Putrescine <=> N-Acetylputrescine. Acetyl-CoA + Putrescine <=> CoA + N-Acetylputrescine (R01154, EC 2.3.1.57). Catalysed by diamine N-acetyltransferase: SEEB0189_012015.
  Putrescine <=> 4-Aminobutyraldehyde. Putrescine + 2-Oxoglutarate <=> 4-Aminobutyraldehyde + L-Glutamate (R01155, EC 2.6.1.82). Catalysed by putrescine aminotransferase: SEEB0189_003775.
  3,4-Dihydroxymandelaldehyde <=> 3,4-Dihydroxyphenylethyleneglycol. 3,4-Dihydroxyphenylethyleneglycol + NAD+ <=> 3,4-Dihydroxymandelaldehyde + NADH + H+ (R04880, EC 1.1.1.1). Catalysed by S-(hydroxymethyl)glutathione dehydrogenase / alcohol dehydrogenase: SEEB0189_011375; acetaldehyde dehydrogenase / alcohol dehydrogenase: SEEB0189_010755; alcohol dehydrogenase, propanol-preferring: adhP; alcohol dehydrogenase: SEEB0189_022130.
  Creatinine <=> N-Methylhydantoin. Creatinine + H2O <=> N-Methylhydantoin + Ammonia (R02922, EC 3.5.4.21). Catalysed by cytosine/creatinine deaminase: SEEB0189_003190.
  L-Glutamate 5-semialdehyde <=> L-Glutamate. L-Glutamate 5-semialdehyde + NAD+ + H2O <=> L-Glutamate + NADH + H+ (R00245, EC 1.2.1.88). Catalysed by RHH-type transcriptional regulator, proline utilization regulon repressor / proline dehydrogenase / delta 1-pyrroline-5-carboxylate dehydrogenase: putA.
  3'-Phosphoadenylyl sulfate <=> Adenylyl sulfate. 3'-Phosphoadenylyl sulfate + H2O <=> Adenylyl sulfate + Orthophosphate (R00508, EC 3.1.3.7). Catalysed by 3'(2'), 5'-bisphosphate nucleotidase: SEEB0189_020355.
  D-Tagatose <=> D-Tagatose 6-phosphate. ATP + D-Tagatose <=> ADP + D-Tagatose 6-phosphate (R02927, EC 2.7.1.101). Catalysed by tagatose kinase: SEEB0189_003615.
  Galactitol <=> Galactitol 1-phosphate. Galactitol + Protein N(pi)-phospho-L-histidine <=> Galactitol 1-phosphate + Protein histidine (R05570, EC 2.7.1.200). Catalysed by galactitol PTS system EIIA component: SEEB0189_000960, SEEB0189_003580, SEEB0189_011430; galactitol PTS system EIIB component: SEEB0189_000965, SEEB0189_003575, SEEB0189_011445; galactitol PTS system EIIC component: gatC (SEEB0189_000970), gatC (SEEB0189_003570), SEEB0189_011440.
  Galactitol 1-phosphate <=> D-Tagatose 6-phosphate. Galactitol 1-phosphate + NAD+ <=> D-Tagatose 6-phosphate + NADH + H+ (R05571, EC 1.1.1.251). Catalysed by galactitol-1-phosphate 5-dehydrogenase: SEEB0189_003565.
  D-Galactose <=> D-Tagatose (R13545, EC 5.3.1.4). Catalysed by L-arabinose isomerase: SEEB0189_018880.
  Raffinose <=> Sucrose. Raffinose + H2O <=> D-Galactose + Sucrose (R01103, EC 3.2.1.22). Catalysed by alpha-galactosidase: SEEB0189_020940.
  Melibiose <=> D-Glucose. Melibiose + H2O <=> D-Galactose + D-Glucose (R01101, EC 3.2.1.22). Catalysed by alpha-galactosidase: SEEB0189_020940.
  D-Gal alpha 1->6D-Gal alpha 1->6D-Glucose <=> D-Galactose. D-Gal alpha 1->6D-Gal alpha 1->6D-Glucose + H2O <=> D-Galactose + Melibiose (R05549, EC 3.2.1.22). Catalysed by alpha-galactosidase: SEEB0189_020940.
  Raffinose <=> Stachyose. Stachyose + H2O <=> Raffinose + D-Galactose (R03634, EC 3.2.1.22). Catalysed by alpha-galactosidase: SEEB0189_020940.
  sn-Glycerol 3-phosphate <=> Glycerone phosphate. sn-Glycerol 3-phosphate + NAD+ <=> Glycerone phosphate + NADH + H+ (R00842, EC 1.1.1.94). Catalysed by glycerol-3-phosphate dehydrogenase (NAD(P)+): SEEB0189_001365.
  sn-Glycerol 3-phosphate <=> Glycerone phosphate. sn-Glycerol 3-phosphate + NADP+ <=> Glycerone phosphate + NADPH + H+ (R00844, EC 1.1.1.94). Catalysed by glycerol-3-phosphate dehydrogenase (NAD(P)+): SEEB0189_001365.
  sn-Glycerol 3-phosphate <=> Glycerol. ATP + Glycerol <=> ADP + sn-Glycerol 3-phosphate (R00847, EC 2.7.1.30). Catalysed by glycerol kinase: glpK (SEEB0189_021915).
  sn-Glycerol 3-phosphate <=> Glycerone phosphate. sn-Glycerol 3-phosphate + FAD <=> Glycerone phosphate + FADH2 (R00848, EC 1.1.5.3). Catalysed by glycerol-3-phosphate dehydrogenase: glpD (SEEB0189_002245), glpA (SEEB0189_008150); glycerol-3-phosphate dehydrogenase subunit B: SEEB0189_008145; glycerol-3-phosphate dehydrogenase subunit C: glpC (SEEB0189_008140).
  sn-Glycerol 3-phosphate <=> 1-Acyl-sn-glycerol 3-phosphate. Acyl phosphate + sn-Glycerol 3-phosphate <=> 1-Acyl-sn-glycerol 3-phosphate + Orthophosphate (R12241, EC 2.3.1.275). Catalysed by acyl phosphate:glycerol-3-phosphate acyltransferase: SEEB0189_003835.
  1-Organyl-2-lyso-sn-glycero-3-phosphocholine <=> 1-Radyl-2-acyl-sn-glycero-3-phosphocholine. 1-Radyl-2-acyl-sn-glycero-3-phosphocholine + H2O <=> 1-Organyl-2-lyso-sn-glycero-3-phosphocholine + Carboxylate (R07387, EC 3.1.1.4). Catalysed by phospholipase A1/A2: SEEB0189_022560.
  1,2-Diacyl-sn-glycerol <=> Phosphatidate. ATP + 1,2-Diacyl-sn-glycerol <=> ADP + Phosphatidate (R02240, EC 2.7.1.107). Catalysed by diacylglycerol kinase (ATP): SEEB0189_021265.
  N-Acetyl-D-glucosamine 6-phosphate <=> D-Glucosamine 6-phosphate. N-Acetyl-D-glucosamine 6-phosphate + H2O <=> D-Glucosamine 6-phosphate + Acetate (R02059, EC 3.5.1.25). Catalysed by N-acetylglucosamine-6-phosphate deacetylase: nagA (SEEB0189_015870).
  N-Acetyl-D-glucosamine 6-phosphate <=> N-Acetyl-D-mannosamine 6-phosphate (R02087, EC 5.1.3.9). Catalysed by N-acylglucosamine-6-phosphate 2-epimerase: SEEB0189_003175, SEEB0189_013930.
  N-Acetyl-D-glucosamine 6-phosphate <=> N-Acetylmuramic acid 6-phosphate. (R)-Lactate + N-Acetyl-D-glucosamine 6-phosphate <=> N-Acetylmuramic acid 6-phosphate + H2O (R08555, EC 4.2.1.126). Catalysed by N-acetylmuramic acid 6-phosphate etherase: SEEB0189_006700.
  Ethylene glycol <=> Glycolaldehyde. Ethylene glycol + NAD+ <=> Glycolaldehyde + NADH + H+ (R01781, EC 1.1.1.77). Catalysed by lactaldehyde reductase: SEEB0189_005260.
  Lactosylceramide <=> Globotriaosylceramide. H2O + Globotriaosylceramide <=> D-Galactose + Lactosylceramide (R05961, EC 3.2.1.22). Catalysed by alpha-galactosidase: SEEB0189_020940.
  5-Dehydro-4-deoxy-D-glucuronate <=> (4S)-4,6-Dihydroxy-2,5-dioxohexanoate (R04383, EC 5.3.1.17). Catalysed by 4-deoxy-L-threo-5-hexosulose-uronate ketol-isomerase: SEEB0189_005030.
  Ethanolamine <=> Acetaldehyde. Ethanolamine <=> Acetaldehyde + Ammonia (R00749, EC 4.3.1.7). Catalysed by ethanolamine ammonia-lyase large subunit: SEEB0189_007270; ethanolamine ammonia-lyase small subunit: SEEB0189_007275; ethanolamine utilization protein EutA: eutA (SEEB0189_007265).
  CDP-diacylglycerol <=> Phosphatidylglycerophosphate. CDP-diacylglycerol + sn-Glycerol 3-phosphate <=> CMP + Phosphatidylglycerophosphate (R01801, EC 2.7.8.5). Catalysed by CDP-diacylglycerol---glycerol-3-phosphate 3-phosphatidyltransferase: SEEB0189_009750.
  Phosphatidylglycerophosphate <=> Phosphatidylglycerol. Phosphatidylglycerophosphate + H2O <=> Phosphatidylglycerol + Orthophosphate (R02029, EC 3.1.3.27). Catalysed by phosphatidylglycerophosphatase A: SEEB0189_017195; phosphatidylglycerophosphatase B: SEEB0189_010955.
  Cardiolipin <=> Phosphatidylglycerol. 2 Phosphatidylglycerol <=> Cardiolipin + Glycerol (R07390, EC 2.7.8.-). Catalysed by cardiolipin synthase A/B: cls (SEEB0189_010800), SEEB0189_015295.
  Cardiolipin <=> Phosphatidylglycerol. Phosphatidylglycerol + Phosphatidylethanolamine <=> Cardiolipin + Ethanolamine (R11062, EC 2.7.8.-). Catalysed by cardiolipin synthase C: SEEB0189_013830.
  D-Glucose 6-phosphate <=> D-Glucose. ATP + D-Glucose <=> ADP + D-Glucose 6-phosphate (R00299, EC 2.7.1.2). Catalysed by glucokinase: glk.
  D-Glucose 6-phosphate <=> D-Fructose 6-phosphate (R00771, EC 5.3.1.9). Catalysed by glucose-6-phosphate isomerase: pgi.
  D-Ornithine <=> Putrescine. D-Ornithine <=> Putrescine + CO2 (R12304, EC 4.1.1.116). Catalysed by D-ornithine/D-lysine decarboxylase: SEEB0189_007775.
  Glutathione <=> Cys-Gly. Glutathione + H2O <=> Cys-Gly + L-Glutamate (R00494, EC 3.4.19.13). Catalysed by gamma-glutamyltranspeptidase / glutathione hydrolase: ggt (SEEB0189_002115).
  Cys-Gly <=> Glycine + L-Cysteine. Cys-Gly + H2O <=> L-Cysteine + Glycine (R00899, EC 3.4.11.1, 3.4.11.2, 3.4.11.23, 3.4.13.-). Catalysed by leucyl aminopeptidase: SEEB0189_020000; aminopeptidase N: pepN (SEEB0189_014275); dipeptidase D: SEEB0189_017715; PepB aminopeptidase: SEEB0189_006870.
  Glutathione <=> (5-L-Glutamyl)-L-amino acid. Glutathione + L-Amino acid <=> Cys-Gly + (5-L-Glutamyl)-L-amino acid (R01262, EC 2.3.2.2). Catalysed by gamma-glutamyltranspeptidase / glutathione hydrolase: ggt.
  Glutathione <=> R-S-Glutathione. RX + Glutathione <=> Halide + R-S-Glutathione (R03522, EC 2.5.1.18). Catalysed by glutathione S-transferase: SEEB0189_007835, SEEB0189_012280, SEEB0189_015045, SEEB0189_021115.
  R-S-Glutathione <=> R-S-Cysteinylglycine. R-S-Glutathione + H2O <=> R-S-Cysteinylglycine + L-Glutamate (R03916, EC 2.3.2.2). Catalysed by gamma-glutamyltranspeptidase / glutathione hydrolase: ggt.
  R-S-Cysteinylglycine <=> S-Substituted L-cysteine. R-S-Cysteinylglycine + H2O <=> S-Substituted L-cysteine + Glycine (R04951, EC 3.4.11.1, 3.4.11.2, 3.4.11.23, 3.4.13.-). Catalysed by leucyl aminopeptidase: SEEB0189_020000; aminopeptidase N: pepN; dipeptidase D: SEEB0189_017715; PepB aminopeptidase: SEEB0189_006870.
  Glutathione disulfide <=> Glutathione. 2 Glutathione + NADP+ <=> Glutathione disulfide + NADPH + H+ (R00115, EC 1.8.1.7). Catalysed by glutathione reductase (NADPH): SEEB0189_001895.
  Glutathione disulfide <=> Glutathione. Hydrogen peroxide + 2 Glutathione <=> Glutathione disulfide + 2 H2O (R00274, EC 1.11.1.9). Catalysed by glutathione peroxidase: btuE (SEEB0189_012835).
  Tetrathionate <=> Thiosulfate. Tetrathionate + 2 e- <=> 2 Thiosulfate (R10150). Catalysed by tetrathionate reductase subunit A: SEEB0189_012620; tetrathionate reductase subunit B: SEEB0189_012610; tetrathionate reductase subunit C: SEEB0189_012615.
  L-Fucose <=> L-Fuculose (R03163, EC 5.3.1.25, 5.3.1.3). Catalysed by L-fucose/D-arabinose isomerase: fucI (SEEB0189_005245).
  L-Fuculose <=> L-Fuculose 1-phosphate. ATP + L-Fuculose <=> ADP + L-Fuculose 1-phosphate (R03241, EC 2.7.1.51). Catalysed by L-fuculokinase: SEEB0189_005240.
  L-Fuculose 1-phosphate <=> Glycerone phosphate. L-Fuculose 1-phosphate <=> Glycerone phosphate + (S)-Lactaldehyde (R02262, EC 4.1.2.17). Catalysed by L-fuculose-phosphate aldolase: SEEB0189_005255.
  Peptide <=> L-Proline. Peptide + H2O <=> L-Proline + Peptide (R00135, EC 3.4.11.5). Catalysed by proline iminopeptidase: SEEB0189_012635.
  Pyridoxal <=> Pyridoxal phosphate. Pyridoxal phosphate + H2O <=> Pyridoxal + Orthophosphate (R00173, EC 3.1.3.74). Catalysed by pyridoxal phosphatase: SEEB0189_015430; sugar-phosphatase / pyridoxal phosphatase: SEEB0189_022535.
  (R,R)-Tartaric acid <=> Oxaloacetate. (R,R)-Tartaric acid <=> Oxaloacetate + H2O (R00339, EC 4.2.1.32). Catalysed by L(+)-tartrate dehydratase alpha subunit: SEEB0189_003085; L(+)-tartrate dehydratase beta subunit: SEEB0189_003090.
  4-Hydroxy-2-oxoglutarate <=> Glyoxylate. 4-Hydroxy-2-oxoglutarate <=> Pyruvate + Glyoxylate (R00470, EC 4.1.3.42). Catalysed by 2-dehydro-3-deoxyphosphogluconate aldolase / (4S)-4-hydroxy-2-oxoglutarate aldolase: SEEB0189_010060.
  L-Asparagine <=> L-Aspartate. ATP + L-Aspartate + Ammonia <=> AMP + Diphosphate + L-Asparagine (R00483, EC 6.3.1.1). Catalysed by aspartate--ammonia ligase: SEEB0189_000485.
  L-Asparagine <=> L-Aspartate. L-Asparagine + H2O <=> L-Aspartate + Ammonia (R00485, EC 3.5.1.1). Catalysed by L-asparaginase: SEEB0189_001890, ansB (SEEB0189_004355), ansA (SEEB0189_013060); L-asparaginase / beta-aspartyl-peptidase: SEEB0189_015120.
  L-Asparagine <=> L-Aspartate. ATP + L-Aspartate + L-Glutamine + H2O <=> AMP + Diphosphate + L-Asparagine + L-Glutamate (R00578, EC 6.3.5.4). Catalysed by asparagine synthase (glutamine-hydrolysing): asnB (SEEB0189_015885).
  ITP <=> IDP. ITP + H2O <=> IDP + Orthophosphate (R00719, EC 3.6.1.73). Catalysed by inosine/xanthosine triphosphatase: yjjX (SEEB0189_019460).
  ITP <=> IMP. ITP + H2O <=> IMP + Diphosphate (R00720, EC 3.6.1.66). Catalysed by XTP/dITP diphosphohydrolase: SEEB0189_004370; nucleoside triphosphate diphosphatase: mazG.
  ITP <=> IDP. ATP + IDP <=> ADP + ITP (R00722, EC 2.7.4.6). Catalysed by nucleoside-diphosphate kinase: SEEB0189_006920.
  Ethanol <=> Acetaldehyde. Ethanol + NADP+ <=> Acetaldehyde + NADPH + H+ (R00746, EC 1.1.1.2). Catalysed by alcohol/geraniol dehydrogenase (NADP+): SEEB0189_019960.
  Ethanol <=> Acetaldehyde. Ethanol + NAD+ <=> Acetaldehyde + NADH + H+ (R00754, EC 1.1.1.1). Catalysed by S-(hydroxymethyl)glutathione dehydrogenase / alcohol dehydrogenase: SEEB0189_011375; alcohol dehydrogenase: SEEB0189_007255; acetaldehyde dehydrogenase / alcohol dehydrogenase: SEEB0189_010755; alcohol dehydrogenase, propanol-preferring: adhP; alcohol dehydrogenase: SEEB0189_022130.
  D-Sorbitol <=> D-Fructose. D-Sorbitol + NAD+ <=> D-Fructose + NADH + H+ (R00875, EC 1.1.1.14). Catalysed by L-iditol 2-dehydrogenase: SEEB0189_013095.
  D-Ribose <=> D-Ribose 5-phosphate. ATP + D-Ribose <=> ADP + D-Ribose 5-phosphate (R01051, EC 2.7.1.15). Catalysed by ribokinase: SEEB0189_000445, SEEB0189_022895.
  ADP-ribose <=> D-Ribose 5-phosphate. ADP-ribose + H2O <=> AMP + D-Ribose 5-phosphate (R01054, EC 3.6.1.13, 3.6.1.-). Catalysed by ADP-ribose diphosphatase: nudF (SEEB0189_003945); ADP compounds hydrolase: nudE (SEEB0189_002400).
  Butanal <=> Butanoyl-CoA. Butanal + CoA + NAD+ <=> Butanoyl-CoA + NADH + H+ (R01172, EC 1.2.1.10). Catalysed by acetaldehyde dehydrogenase / alcohol dehydrogenase: SEEB0189_010755.
  2-Oxosuccinamate <=> Oxaloacetate. 2-Oxosuccinamate + H2O <=> Oxaloacetate + Ammonia (R00348, EC 3.5.1.3). Catalysed by omega-amidase: SEEB0189_017755.
  Acyl-[acyl-carrier protein] <=> trans-2,3-Dehydroacyl-[acyl-carrier protein]. Acyl-[acyl-carrier protein] + NADP+ <=> trans-2,3-Dehydroacyl-[acyl-carrier protein] + NADPH + H+ (R01404, EC 1.3.1.10). Catalysed by enoyl-[acyl-carrier protein] reductase I: SEEB0189_011010.
  5-Methylcytosine <=> Thymine. 5-Methylcytosine + H2O <=> Thymine + Ammonia (R01411, EC 3.5.4.1). Catalysed by cytosine/creatinine deaminase: SEEB0189_003190.
  2-Dehydro-3-deoxy-D-xylonate <=> Pyruvate. 2-Dehydro-3-deoxy-D-xylonate <=> Pyruvate + Glycolaldehyde (R01782, EC 4.1.2.28). Catalysed by 2-dehydro-3-deoxy-D-pentonate aldolase: SEEB0189_002215.
  D-Xylose <=> D-Xylulose (R01432, EC 5.3.1.5). Catalysed by xylose isomerase: SEEB0189_001575.
  Cob(I)alamin <=> Cobamide coenzyme. ATP + Cob(I)alamin <=> Triphosphate + Cobamide coenzyme (R01492, EC 2.5.1.154, 2.5.1.17). Catalysed by ethanolamine utilization cobalamin adenosyltransferase: SEEB0189_007225; cob(I)alamin adenosyltransferase: SEEB0189_010905.
  Deoxycytidine <=> dCMP. dCMP + H2O <=> Deoxycytidine + Orthophosphate (R01664, EC 3.1.3.5, 3.1.3.89, 3.1.3.-). Catalysed by 5'-nucleotidase: SEEB0189_015880; 5'/3'-nucleotidase: surE; 5'-deoxynucleotidase: SEEB0189_007920; pyrimidine 5'-nucleotidase: SEEB0189_019585; 5'-nucleotidase / UDP-sugar diphosphatase: ushA.
  Butanoic acid <=> Butanoyl-CoA. Butanoyl-CoA + Acetate <=> Butanoic acid + Acetyl-CoA (R01179, EC 2.8.3.8). Catalysed by acetate CoA-transferase: SEEB0189_012750.
  Pyridoxal <=> Pyridoxamine. Pyridoxamine + H2O + Oxygen <=> Pyridoxal + Ammonia + Hydrogen peroxide (R01710, EC 1.4.3.5). Catalysed by pyridoxamine 5'-phosphate oxidase: SEEB0189_012295.
  Pyridoxal <=> Pyridoxine. Pyridoxine + Oxygen <=> Pyridoxal + Hydrogen peroxide (R01711, EC 1.4.3.5). Catalysed by pyridoxamine 5'-phosphate oxidase: SEEB0189_012295.
  (R)-S-Lactoylglutathione <=> (R)-Lactate. (R)-S-Lactoylglutathione + H2O <=> Glutathione + (R)-Lactate (R01736, EC 3.1.2.6). Catalysed by hydroxyacylglutathione hydrolase: SEEB0189_014585, SEEB0189_018000.
  2-Keto-D-gluconic acid <=> D-Gluconic acid. D-Gluconic acid + NADP+ <=> 2-Keto-D-gluconic acid + NADPH + H+ (R01739, EC 1.1.1.215). Catalysed by glyoxylate/hydroxypyruvate/2-ketogluconate reductase: SEEB0189_001650.
  O-Acetyl-L-homoserine <=> L-Homoserine. Acetyl-CoA + L-Homoserine <=> CoA + O-Acetyl-L-homoserine (R01776, EC 2.3.1.31). Catalysed by homoserine O-succinyltransferase/O-acetyltransferase: SEEB0189_021450.
  Quinate <=> 3-Dehydroquinate. Quinate + NAD+ <=> 3-Dehydroquinate + NADH + H+ (R01872, EC 1.1.1.282). Catalysed by quinate/shikimate dehydrogenase: SEEB0189_012740.
  Glutathionylspermidine <=> Spermidine + Glutathione. ATP + Glutathione + Spermidine <=> ADP + Orthophosphate + Glutathionylspermidine (R01917, EC 6.3.1.8). Catalysed by glutathionylspermidine amidase/synthetase: SEEB0189_004180.
  Glutathionylspermidine <=> Spermidine + Glutathione. Glutathionylspermidine + H2O <=> Glutathione + Spermidine (R01918, EC 3.5.1.78). Catalysed by glutathionylspermidine amidase/synthetase: SEEB0189_004180.
  O-Acetyl-L-homoserine <=> L-Homocysteine. O-Acetyl-L-homoserine + Thiosulfate + Thioredoxin + H+ <=> L-Homocysteine + Sulfite + Thioredoxin disulfide + Acetate (R02026). Catalysed by cystathionine gamma-synthase: SEEB0189_021840.
  Mannitol <=> D-Mannitol 1-phosphate. D-Mannitol 1-phosphate + H2O <=> Mannitol + Orthophosphate (R02167, EC 3.1.3.22). Catalysed by mannitol-1-/sugar-/sorbitol-6-phosphatase: SEEB0189_007910; mannitol-1-/sugar-/sorbitol-6-/2-deoxyglucose-6-phosphatase: SEEB0189_012920.
  D-Mannitol 1-phosphate <=> D-Fructose 6-phosphate. D-Mannitol 1-phosphate + NAD+ <=> D-Fructose 6-phosphate + NADH + H+ (R00758, EC 1.1.1.17). Catalysed by mannitol-1-phosphate 5-dehydrogenase: SEEB0189_001435.
  Propane-1,2-diol <=> (S)-Lactaldehyde. Propane-1,2-diol + NAD+ <=> (S)-Lactaldehyde + NADH + H+ (R02257, EC 1.1.1.77). Catalysed by lactaldehyde reductase: SEEB0189_005260.
  (S)-Lactaldehyde <=> Methylglyoxal. (S)-Lactaldehyde + NAD+ <=> Methylglyoxal + NADH + H+ (R10715, EC 1.1.1.6). Catalysed by glycerol dehydrogenase: gldA.
  Arachidonate <=> Phosphatidylcholine. Phosphatidylcholine + H2O <=> 1-Acyl-sn-glycero-3-phosphocholine + Arachidonate (R01317, EC 3.1.1.4). Catalysed by phospholipase A1/A2: SEEB0189_022560.
  Nicotinamide-beta-riboside <=> Nicotinamide. Nicotinamide-beta-riboside + Orthophosphate <=> Nicotinamide + alpha-D-Ribose 1-phosphate (R02294, EC 2.4.2.1). Catalysed by purine-nucleoside phosphorylase: SEEB0189_007455; purine-nucleoside phosphorylase: deoD.
  Nicotinamide-beta-riboside <=> Nicotinamide D-ribonucleotide. Nicotinamide D-ribonucleotide + H2O <=> Nicotinamide-beta-riboside + Orthophosphate (R02323, EC 3.1.3.5). Catalysed by 5'-nucleotidase: SEEB0189_015880; 5'/3'-nucleotidase: surE; 5'-nucleotidase / UDP-sugar diphosphatase: ushA.
  Nicotinamide D-ribonucleotide <=> NAD+. NAD+ + H2O <=> AMP + Nicotinamide D-ribonucleotide (R00103, EC 3.6.1.22, 3.6.1.9). Catalysed by NAD+ diphosphatase: nudC; nucleoside triphosphate diphosphatase: mazG.
  Nicotinamide D-ribonucleotide <=> NAD+. ATP + Nicotinamide D-ribonucleotide <=> Diphosphate + NAD+ (R00137, EC 2.7.7.1, 2.7.7.18). Catalysed by nicotinate-nucleotide adenylyltransferase: SEEB0189_016055; HTH-type transcriptional regulator, transcriptional repressor of NAD biosynthesis genes: SEEB0189_019480.
  Nicotinamide D-ribonucleotide <=> Nicotinate D-ribonucleotide. Nicotinamide D-ribonucleotide + H2O <=> Nicotinate D-ribonucleotide + Ammonia (R02322, EC 3.5.1.42). Catalysed by nicotinamide-nucleotide amidase: SEEB0189_006020.
  Nicotinamide-beta-riboside <=> Nicotinamide D-ribonucleotide. ATP + Nicotinamide-beta-riboside <=> ADP + Nicotinamide D-ribonucleotide (R02324, EC 2.7.1.22). Catalysed by HTH-type transcriptional regulator, transcriptional repressor of NAD biosynthesis genes: SEEB0189_019480.

The pathway described above: Metabolic pathways - Salmonella enterica subsp. enterica serovar Bareilly
KEGG pathway seeb01100
